One subsystem of m9-EX_glc_e:7.44Context_Model (extrevaro/e-merlin), a genome-scale metabolic model of Pseudomonas putida KT2440: 11 reactions and 21 genes.
The model file names no subsystems; reactions are grouped by the subsystem or pathway that their identifiers have in BiGG, VMH, KEGG or MetaCyc, so a group may be only a fragment of its pathway.

- Glycolaldehyde + H2O + NAD+ → Glycolate C2H3O3 + 2 H+ + NADH in the cytosol. Glycolaldehyde dehydrogenase (EC 1.2.1.21), encoded by PP_0545 or PP_2680.
- 2 Amino 4 hydroxy 6 hydroxymethyl 7 8 dihydropteridine C7H9N5O2 + ATP C10H12N5O13P3 → 2 Amino 4 hydroxy 6 hydroxymethyl 7 8 dihydropteridine diphosphate C7H8N5O8P2 + AMP C10H12N5O7P + H+ in the cytosol. 2-amino-4-hydroxy-6-hydroxymethyldihydropteridine diphosphokinase, encoded by PP_0393 or PP_4698.
- 2 Amino 4 hydroxy 6 hydroxymethyl 7 8 dihydropteridine diphosphate C7H8N5O8P2 + 4-Aminobenzoate → Dihydropteroate + Diphosphate in the cytosol. Dihydropteroate synthase (EC 2.5.1.15), encoded by PP_4717.
- 5-Formyltetrahydrofolate + ATP C10H12N5O13P3 → ADP C10H12N5O10P2 + 5,10-Methenyltetrahydrofolate + Phosphate in the cytosol. 5 formethyltetrahydrofolate cyclo ligase (EC 6.3.3.2), encoded by PP_5203.
- H2O + 5,10-Methenyltetrahydrofolate ⇌ 10-Formyltetrahydrofolate + H+ in the cytosol. Methenyltetrahydrofolate cyclohydrolase (EC 1.5.1.15, 3.5.4.9), encoded by PP_1945 or PP_2265.
- 10-Formyltetrahydrofolate + H2O → Formate + H+ + 5,6,7,8-Tetrahydrofolate in the cytosol. Formyltetrahydrofolate deformylase (EC 3.5.1.10), encoded by PP_0327 or PP_1367 or PP_1943.
- Glycine + NAD+ + 5,6,7,8-Tetrahydrofolate → CO2 + 5,10-Methylenetetrahydrofolate + NADH + Ammonium in the cytosol. Glycine Cleavage System (EC 1.4.4.2, 1.8.1.4, 2.1.2.10), encoded by (PP_0986 and PP_0988 and PP_0989 and PP_4187) or (PP_4187 and PP_5192 and PP_5193 and PP_5194).
- 5,10-Methylenetetrahydrofolate + NADP+ ⇌ 5,10-Methenyltetrahydrofolate + NADPH in the cytosol. Methylenetetrahydrofolate dehydrogenase (NADP) (EC 1.5.1.5), encoded by PP_1945 or PP_2265.
- H2O + 5,10-Methenyltetrahydrofolate → 5-Formyltetrahydrofolate + H+ in the cytosol. Tetrahydrofolate aminomethyltransferase (EC 2.1.2.10), encoded by PP_0322 or PP_0671.
- 5-Formyltetrahydrofolate + H+ → H2O + 5,10-Methenyltetrahydrofolate in the cytosol. Aminomethyltransferase (EC 2.1.2.10), encoded by PP_0986 or PP_5194.
- 2 H+ + 5,10-Methylenetetrahydrofolate + NADH → 5-Methyltetrahydrofolate + NAD+ in the cytosol. 5,10-methylenetetrahydrofolate reductase (NADH) (EC 1.5.1.20), encoded by PP_4977.

Genes: PP_4717, PP_5203, PP_0327, PP_1367, PP_1943, PP_0545, PP_2680, PP_0986, PP_0988, PP_0989, PP_4187, PP_5192, PP_5193, PP_5194, PP_0393, PP_4698, PP_1945, PP_2265, PP_4977, PP_0322, PP_0671

Subsystem: Folate Metabolism